Starch and sucrose metabolism in Streptococcus pneumoniae GA58981
Subsystem of AGORA2 Streptococcus pneumoniae GA58981, a genome-scale metabolic model of Streptococcus pneumoniae GA58981, version 2.01. It holds 19 reactions and 7 genes.

1. Amylomaltase (maltotriose), EC 2.4.1.25
   Maltose + maltotriose → D-glucose + Maltotetraose  (cytosol)
   Genes: CN47_RS14100

2. beta-glucosidase (methyl-alpha-D-glucoside), EC 3.2.1.21
   H2O + alpha-Methyl-D-glucoside ⇌ D-glucose + methanol  (cytosol)
   Genes: CN47_RS04965 or CN47_RS13525

3. beta-glucosidase, EC 3.2.1.21
   H2O + beta-Methylglucoside ⇌ D-glucose + methanol  (cytosol)
   Genes: CN47_RS04965 or CN47_RS13525

4. Amylomaltase (maltotetraose), EC 2.4.1.25
   Maltose + Maltotetraose → D-glucose + maltopentaose  (cytosol)
   Genes: CN47_RS14100

5. Amylomaltase (maltopentaose), EC 2.4.1.25
   Maltose + maltopentaose → D-glucose + Maltohexaose  (cytosol)
   Genes: CN47_RS14100

6. Amylomaltase (maltohexaose), EC 2.4.1.25
   Maltose + Maltohexaose → D-glucose + maltoheptaose  (cytosol)
   Genes: CN47_RS14100

7. Maltodextrin phosphorylase (maltoheptaose), EC 2.4.1.1
   maltoheptaose + phosphate ⇌ D-Glucose 1-phosphate + Maltohexaose  (cytosol)
   Genes: CN47_RS14095

8. Maltodextrin phosphorylase (maltopentaose), EC 2.4.1.1
   maltopentaose + phosphate ⇌ D-Glucose 1-phosphate + Maltotetraose  (cytosol)
   Genes: CN47_RS14095

9. Maltodextrin phosphorylase (maltohexaose), EC 2.4.1.1
   Maltohexaose + phosphate ⇌ D-Glucose 1-phosphate + maltopentaose  (cytosol)
   Genes: CN47_RS14095

10. Alpha-Amylase, Extracellular (Glygn2 -> Glygn4)
   glycogen, structure 2 (glycogenin-1,6-{7[1,4-Glc], 4[1,4-Glc]}) + 8 H2O → 8 D-glucose + glycogen, structure 4 (glycogenin-1,6-{2[1,4-Glc], [1,4-Glc]})  (extracellular space)

11. Oligo-1, 6-Glucosidase (Glygn4 -> Glygn5), Extracellular
   glycogen, structure 4 (glycogenin-1,6-{2[1,4-Glc], [1,4-Glc]}) + H2O → D-glucose + glycogen, structure 5 (glycogenin-2[1,4-Glc])  (extracellular space)

12. Glucoamylase, Extracellular (Glygn5 -> Malt)
   glycogen, structure 5 (glycogenin-2[1,4-Glc]) + H2O → Tyr-194 of apo-glycogenin protein (primer for glycogen synthesis) + Maltose  (extracellular space)

13. 1,4-beta-D-Glucan glucohydrolase, EC 3.2.1.21
   cellobiose + H2O → 2 D-glucose  (cytosol)
   Genes: CN47_RS04965 or CN47_RS13525

14. beta-fructofuranosidase, EC 3.2.1.26
   H2O + Sucrose 6-phosphate → D-Fructose + D-Glucose 6-phosphate  (cytosol)

15. glycogen synthase (ADPGlc), EC 2.4.1.21
   ADP alpha-D-glucoside(2-) → ADP + Glycogen + H+  (cytosol)
   Genes: CN47_RS09585

16. glycogen phosphorylase
   Glycogen + phosphate → D-Glucose 1-phosphate  (cytosol)
   Genes: CN47_RS14095

17. Alpha-Glucosidase, EC 3.2.1.20
   H2O + Maltose → 2 D-glucose  (cytosol)
   Genes: CN47_RS05150

18. maltose-6-phosphate hydrolase, EC 3.2.1.122
   H2O + Maltose 6-phosphate → D-Glucose 6-phosphate + D-glucose  (cytosol)

19. trehalose-6-phosphate hydrolase, EC 3.2.1.93
   H2O + alpha,alpha-Trehalose 6-phosphate → D-Glucose 6-phosphate + D-glucose  (cytosol)
   Genes: CN47_RS13005

Genes: CN47_RS14100, CN47_RS04965, CN47_RS13525, CN47_RS14095, CN47_RS09585, CN47_RS05150, CN47_RS13005